A KEGG organism pathway
Organism: Alteromonas mediterranea UM4b (Prokaryotes > Bacteria > other Gammaproteobacteria > Alteromonas)
The steps and any description are KEGG's general ones. This genome's genes are matched to them by orthology.

## Reactions
- 1-Hydroxymethylnaphthalene => 1-Naphthaldehyde. 1-Hydroxymethylnaphthalene + NAD+ <=> 1-Naphthaldehyde + NADH + H+ (R06917, EC 1.1.1.1). Catalysed by S-(hydroxymethyl)glutathione dehydrogenase / alcohol dehydrogenase: I636_14835.
- (2-Naphthyl)methanol => 2-Naphthaldehyde. (2-Naphthyl)methanol + NAD+ <=> 2-Naphthaldehyde + NADH + H+ (R06927, EC 1.1.1.1). Catalysed by S-(hydroxymethyl)glutathione dehydrogenase / alcohol dehydrogenase: I636_14835.

This pathway is Naphthalene degradation - Alteromonas mediterranea UM4b.
KEGG pathway amad00626
Class: Metabolism > Xenobiotics biodegradation and metabolism
